# phospholipid biosynthesis CL(15:0cyclo/14:0/17:0cycw7c/17:0cycw7c) (PW001056)

Organism: Escherichia coli K-12 MG1655
Source: ECMDB

## Proteins
1-acyl-sn-glycerol-3-phosphate acyltransferase (plsC, b3018, P26647); Acyl carrier protein (acpP, b1094, P0A6A8); CDP-diacylglycerol--glycerol-3-phosphate 3-phosphatidyltransferase (pgsA, b1912, P0ABF8); CDP-diacylglycerol--serine O-phosphatidyltransferase (pssA, b2585, P23830); Cardiolipin synthase C (clsC, b1046, P75919); Glycerol-3-phosphate acyltransferase (plsB, b4041, P0A7A7); Glycerol-3-phosphate dehydrogenase [NAD(P)+] (gpsA, b3608, P0A6S7); Phosphatidate cytidylyltransferase (cdsA, b0175, P0ABG1); Phosphatidylglycerophosphatase A (pgpA, b0418, P18200); Phosphatidylglycerophosphatase B (pgpB, b1278, P0A924); Phosphatidylserine decarboxylase proenzyme (psd, b4160, P0A8K1)

## Metabolites
CDP-DG(19:1(9Z)/18:1(9Z)); CL(15:0cyclo/14:0/17:0cycw7c/17:0cycw7c); Carbon dioxide; Coenzyme A; Cytidine monophosphate; Cytidine triphosphate; DG(19:1(9Z)/18:1(9Z)/0:0); Dihydroxyacetone phosphate; Ethanolamine; Glycerol 3-phosphate; Hydrogen ion; L-Serine; LPA(18:1(9Z)/0:0); NADP; NADPH; Octadecenoyl-CoA (N-C18:1CoA); PE(17:0cycw7c/17:0cycw7c); PG(14:0(3-OH)/15:0); PG(15:0cyclo/14:0(3-OH)); PGP(14:0/14:0); PGP(15:0cyclo/14:0(3-OH)); PGP(18:1(9Z)/18:1(9Z)); PS(17:0/17:0); PS(19:iso/18:1(9Z)); Phosphate; Pyrophosphate; Stearoyl-CoA; Water

## Reactions of these enzymes among the pathway's metabolites
1. Dihydroxyacetone phosphate + Hydrogen Ion + NADPH => NADP + Glycerol 3-phosphate; enzyme: Glycerol-3-phosphate dehydrogenase [NAD(P)+] (gpsA)
2. DG(19:1(9Z)/18:1(9Z)/0:0) + Hydrogen Ion + Cytidine triphosphate => Pyrophosphate + CDP-DG(19:1(9Z)/18:1(9Z)); enzyme: Phosphatidate cytidylyltransferase (cdsA)
3. CDP-DG(19:1(9Z)/18:1(9Z)) + Glycerol 3-phosphate => Hydrogen Ion + Cytidine monophosphate + PGP(18:1(9Z)/18:1(9Z)); enzyme: CDP-diacylglycerol--glycerol-3-phosphate 3-phosphatidyltransferase (pgsA)
4. CDP-DG(19:1(9Z)/18:1(9Z)) + Glycerol 3-phosphate => PGP(14:0/14:0) + Cytidine monophosphate + Hydrogen Ion; enzyme: CDP-diacylglycerol--glycerol-3-phosphate 3-phosphatidyltransferase (pgsA)
5. PGP(14:0/14:0) + Water => Phosphate + PG(14:0(3-OH)/15:0); enzyme: Phosphatidylglycerophosphatase A (pgpA), Phosphatidylglycerophosphatase B (pgpB)